166 (SBRG/bigg_models): Transport
Organism: an organism or community that the file does not name
22 reactions and 15 genes.

reaction | equation | compartment | EC | gene rule | PMID
Octadecenoate transport via proton symport | H+ [periplasm] + octadecenoate (n-C18:1) [periplasm] -> octadecenoate (n-C18:1) [cytosol] + H+ [cytosol] | several | - | UM146_05090 | -
GLYBt6pp | Glycine betaine [periplasm] + H+ [periplasm] <-> Glycine betaine [cytosol] + H+ [cytosol] | several | - | UM146_20790 | -
Hexadecanoate transport via proton symport | H+ [periplasm] + Hexadecanoate (n-C16:0) [periplasm] -> Hexadecanoate (n-C16:0) [cytosol] + H+ [cytosol] | several | - | UM146_05095 | -
1-deoxy-d-xyluose transport | 1-deoxy-D-xylulose [extracellular] <-> 1-deoxy-D-xylulose [periplasm] | several | - | UM146_16010 or UM146_10035 or UM146_05725 | -
Chitobiose transport via PTS | Chitobiose [periplasm] + Phosphoenolpyruvate [cytosol] -> Pyruvate [cytosol] + chitobiose-6-phosphate [cytosol] | several | - | UM146_08470 and UM146_08460 and UM146_08465 and UM146_04545 and UM146_04540 | - Closed in the default model.
Nicotinamide riboside transport | N-Ribosylnicotinamide [periplasm] -> N-Ribosylnicotinamide [cytosol] | several | - | UM146_13900 | -
Octadecanoate transport via proton symport | octadecanoate (n-C18:0) [periplasm] + H+ [periplasm] -> octadecanoate (n-C18:0) [cytosol] + H+ [cytosol] | several | - | UM146_05090 | -
L-gulonate transport | L-gulonate [extracellular] <-> L-gulonate [periplasm] | several | - | UM146_16010 or UM146_10035 or UM146_05725 | -
Tetradecanoate transport via proton symport | tetradecanoate (n-C14:0) [periplasm] + H+ [periplasm] -> tetradecanoate (n-C14:0) [cytosol] + H+ [cytosol] | several | - | UM146_05085 | -
Dodecanoate transport via proton symport | H+ [periplasm] + Dodecanoate (n-C12:0) [periplasm] -> Dodecanoate (n-C12:0) [cytosol] + H+ [cytosol] | several | - | UM146_05085 | -
Myo-inositol transport | myo-Inositol [periplasm] + H+ [periplasm] -> H+ [cytosol] + myo-Inositol [cytosol] | several | - | - | -
INSTt2r | H+ [extracellular] + myo-Inositol [extracellular] <-> H+ [cytosol] + myo-Inositol [cytosol] | several | - | - | -
Tricarballylate transport into periplasm | tricarballylate [extracellular] -> tricarballylate [periplasm] | several | - | - | -
L-leucine transport in via sodium symport | Sodium [periplasm] + L-Leucine [periplasm] <-> L-Leucine [cytosol] + Sodium [cytosol] | several | - | UM146_15355 | -
4-hydroxy-L-threonine transport | 4-Hydroxy-L-threonine [extracellular] <-> 4-Hydroxy-L-threonine [periplasm] | several | - | UM146_16010 or UM146_10035 or UM146_05725 | -
Cyanate transport via proton symport (periplasm) | Cyanate [periplasm] + H+ [periplasm] -> Cyanate [cytosol] + H+ [cytosol] | several | - | - | -
S-methylmethionine permease (periplasm) | S-Methyl-L-methionine [periplasm] + H+ [periplasm] -> H+ [cytosol] + S-Methyl-L-methionine [cytosol] | several | - | - | -
2-O-alpha-mannosyl-D-glycerate transport via PEP:Pyr PTS (periplasm) | 2(alpha-D-Mannosyl)-D-glycerate [periplasm] + Phosphoenolpyruvate [cytosol] -> Pyruvate [cytosol] + 2(alpha-D-Mannosyl-6-phosphate)-D-glycerate [cytosol] | several | - | - | -
3-hydroxycinnamic acid transport via proton symport, reversible (periplasm) | 3-hydroxycinnamic acid [periplasm] + H+ [periplasm] <-> H+ [cytosol] + 3-hydroxycinnamic acid [cytosol] | several | - | - | -
Psicoselysine transport via proton symport (periplasm) | H+ [periplasm] + psicoselysine [periplasm] -> H+ [cytosol] + psicoselysine [cytosol] | several | - | - | -
Indole transport via proton symport, irreversible (periplasm) | H+ [cytosol] + Indole [cytosol] -> Indole [periplasm] + H+ [periplasm] | several | - | UM146_15045 | -
3-(3-hydroxyphenyl)propionate transport via proton symport, reversible (periplasm) | H+ [periplasm] + 3-(3-hydroxy-phenyl)propionate [periplasm] <-> H+ [cytosol] + 3-(3-hydroxy-phenyl)propionate [cytosol] | several | - | - | -

Genes: UM146_05090, UM146_20790, UM146_05095, UM146_16010, UM146_10035, UM146_05725, UM146_08470, UM146_08460, UM146_08465, UM146_04545, UM146_04540, UM146_13900, UM146_05085, UM146_15355, UM146_15045